Cardiolipin Biosynthesis CL(10:0/12:0/18:2(9Z,11Z)/20:0) (SMP0176606)

Organism: Homo sapiens
Category: Metabolite Pathway / Metabolic

Description
Cardiolipin (CL) is an important component of the inner mitochondrial membrane where it constitutes about 20% of the total lipid composition. It is essential for the optimal function of numerous enzymes that are involved in mitochondrial energy metabolism (Wikipedia). Cardiolipin biosynthesis occurs mainly in the mitochondria, but there also exists an alternative synthesis route for CDP-diacylglycerol that takes place in the endoplasmic reticulum. This second route may supplement this pathway. All membrane-localized enzymes are coloured dark green in the image. First, dihydroxyacetone phosphate (or glycerone phosphate) from glycolysis is used by the cytosolic enzyme glycerol-3-phosphate dehydrogenase [NAD(+)] to synthesize sn-glycerol 3-phosphate. Second, the mitochondrial outer membrane enzyme glycerol-3-phosphate acyltransferase esterifies an acyl-group to the sn-1 position of sn-glycerol 3-phosphate to form 1-acyl-sn-glycerol 3-phosphate (lysophosphatidic acid or LPA). Third, the enzyme 1-acyl-sn-glycerol-3-phosphate acyltransferase converts LPA into phosphatidic acid (PA or 1,2-diacyl-sn-glycerol 3-phosphate) by esterifying an acyl-group to the sn-2 position of the glycerol backbone. PA is then transferred to the inner mitochondrial membrane to continue cardiolipin synthesis. Fourth, magnesium-dependent phosphatidate cytidylyltransferase catalyzes the conversion of PA into CDP-diacylglycerol. Fifth, CDP-diacylglycerol--glycerol-3-phosphate 3-phosphatidyltransferase synthesizes phosphatidylglycerophosphate (PGP). Sixth, phosphatidylglycerophosphatase and protein-tyrosine phosphatase dephosphorylates PGP to form phosphatidylglycerol (PG). Last, cardiolipin synthase catalyzes the synthesis of cardiolipin by transferring a phosphatidyl group from a second CDP-diacylglycerol to PG. It requires a divalent metal cation cofactor.

References
PMID 16678169, PMID 21173190, PMID 22409430, PMID 16460752, PMID 24549054, PMID 7772607, PMID 14702039, PMID 17974005